One subsystem of EMBL GEMs Stenotrophomonas rhizophila QL P4, a genome-scale metabolic model of Stenotrophomonas rhizophila QL P4: 127 reactions and 109 genes.
The model file names no subsystems; reactions are grouped by the subsystem or pathway that their identifiers have in BiGG, VMH, KEGG or MetaCyc, so a group may be only a fragment of its pathway.

reaction | equation | compartment | EC | gene rule | PMID
4-aminobenzoate synthase | 4-amino-4-deoxychorismate -> 4-Aminobenzoate + H+ + Pyruvate | cytosol | 4.1.3.38 | WP_068849643.1 | -
Dihydropteroate synthase | 4-Aminobenzoate + 6-hydroxymethyl-dihydropterin pyrophosphate -> Dihydropteroate + Diphosphate | cytosol | 2.5.1.15 | WP_068850881.1 | -
Dihydrofolate synthase | ATP + Dihydropteroate + L-Glutamate -> ADP + 7,8-Dihydrofolate + H+ + Phosphate | cytosol | 6.3.2.17 | WP_068849536.1 | -
Dihydrofolate reductase | 7,8-Dihydrofolate + H+ + Nicotinamide adenine dinucleotide phosphate - reduced <-> Nicotinamide adenine dinucleotide phosphate + 5,6,7,8-Tetrahydrofolate | cytosol | 1.5.1.3 | WP_068849324.1 | -
1-deoxy-D-xylulose 5-phosphate synthase | Glyceraldehyde 3-phosphate + H+ + Pyruvate -> CO2 + 1-deoxy-D-xylulose 5-phosphate | cytosol | 2.2.1.7 | WP_068853324.1 | -
1-deoxy-D-xylulose reductoisomerase | 1-deoxy-D-xylulose 5-phosphate + H+ + Nicotinamide adenine dinucleotide phosphate - reduced -> 2-C-methyl-D-erythritol 4-phosphate + Nicotinamide adenine dinucleotide phosphate | cytosol | 1.1.1.267 | WP_068850474.1 | -
2-C-methyl-D-erythritol 4-phosphate cytidylyltransferase | 2-C-methyl-D-erythritol 4-phosphate + CTP + H+ -> 4-(cytidine 5'-diphospho)-2-C-methyl-D-erythritol + Diphosphate | cytosol | 2.7.7.60 | WP_099047389.1 | -
4-(cytidine 5'-diphospho)-2-C-methyl-D-erythritol kinase | 4-(cytidine 5'-diphospho)-2-C-methyl-D-erythritol + ATP -> 2-phospho-4-(cytidine 5'-diphospho)-2-C-methyl-D-erythritol + ADP + H+ | cytosol | 2.7.1.148 | WP_068849422.1 | -
2-C-methyl-D-erythritol 2,4-cyclodiphosphate synthase | 2-phospho-4-(cytidine 5'-diphospho)-2-C-methyl-D-erythritol -> 2-C-methyl-D-erythritol 2,4-cyclodiphosphate + CMP | cytosol | 4.6.1.12 | WP_068850844.1 | -
2C-methyl-D-erythritol 2,4 cyclodiphosphate dehydratase | 2-C-methyl-D-erythritol 2,4-cyclodiphosphate + Nicotinamide adenine dinucleotide - reduced -> 1-hydroxy-2-methyl-2-(E)-butenyl 4-diphosphate + H2O + Nicotinamide adenine dinucleotide | cytosol | - | WP_068850975.1 | -
1-hydroxy-2-methyl-2-(E)-butenyl 4-diphosphate reductase (dmpp) | H+ + 1-hydroxy-2-methyl-2-(E)-butenyl 4-diphosphate + Nicotinamide adenine dinucleotide - reduced -> Dimethylallyl diphosphate + H2O + Nicotinamide adenine dinucleotide | cytosol | 1.17.1.2 | WP_068850213.1 or WP_068851279.1 | -
Dimethylallyltranstransferase | Dimethylallyl diphosphate + Isopentenyl diphosphate -> Geranyl diphosphate + Diphosphate | cytosol | 2.5.1.1 | WP_068853533.1 | -
Geranyltranstransferase | Geranyl diphosphate + Isopentenyl diphosphate -> Farnesyl diphosphate + Diphosphate | cytosol | 2.5.1.10 | WP_068853533.1 | -
Heme O synthase | Farnesyl diphosphate + H2O + Protoheme -> Heme O + Diphosphate | cytosol | 2.5.1.- | WP_068848761.1 | -
Octaprenyl pyrophosphate synthase | Farnesyl diphosphate + 5 Isopentenyl diphosphate -> All-trans-Octaprenyl diphosphate + 5 Diphosphate | cytosol | 2.5.1.90 | WP_068849943.1 | -
1,4-dihydroxy-2-naphthoate octaprenyltransferase | 1,4-Dihydroxy-2-naphthoate + All-trans-Octaprenyl diphosphate -> 2-Demethylmenaquinone 8 + CO2 + H+ + Diphosphate | cytosol | - | - | -
S-adenosylmethione:2-demethylmenaquinone methyltransferase | 2-Demethylmenaquinone 8 + S-Adenosyl-L-methionine -> S-Adenosyl-L-homocysteine + H+ + Menaquinone 8 | cytosol | - | WP_068854053.1 | -
L-aspartate oxidase | L-Aspartate + Menaquinone 8 -> H+ + Iminoaspartate + Menaquinol 8 | cytosol | - | - | -
Quinolinate synthase | Dihydroxyacetone phosphate + Iminoaspartate -> 2 H2O + Phosphate + Quinolinate | cytosol | 2.5.1.72 | - | -
Nicotinate-nucleotide diphosphorylase (carboxylating) | 2 H+ + 5-Phospho-alpha-D-ribose 1-diphosphate + Quinolinate -> CO2 + Nicotinate D-ribonucleotide + Diphosphate | cytosol | 2.4.2.19 | WP_068850691.1 | -
Hydroxybenzoate octaprenyltransferase | 4-Hydroxybenzoate + All-trans-Octaprenyl diphosphate -> 3-Octaprenyl-4-hydroxybenzoate + Diphosphate | cytosol | 2.5.1.39 | WP_068854342.1 | -
Octaprenyl-hydroxybenzoate decarboxylase | 3-Octaprenyl-4-hydroxybenzoate + H+ -> 2-Octaprenylphenol + CO2 | cytosol | 4.1.1.98 | - | -
2-Octaprenylphenol hydroxylase | 2-Octaprenylphenol + 0.5 O2 -> 2-Octaprenyl-6-hydroxyphenol | cytosol | - | WP_068848346.1 | -
Undecaprenyl diphosphate synthase | Farnesyl diphosphate + 8 Isopentenyl diphosphate -> 8 Diphosphate + Undecaprenyl diphosphate | cytosol | 2.5.1, 2.5.1.31, 2.5.1. | WP_068850479.1 | -
1-hydroxy-2-methyl-2-(E)-butenyl 4-diphosphate reductase (ipdp) | H+ + 1-hydroxy-2-methyl-2-(E)-butenyl 4-diphosphate + Nicotinamide adenine dinucleotide - reduced -> H2O + Isopentenyl diphosphate + Nicotinamide adenine dinucleotide | cytosol | 1.17.1.2 | WP_068850213.1 or WP_068851279.1 | -
Pyridoxine 5'-phosphate synthase | 1-deoxy-D-xylulose 5-phosphate + Nicotinamide adenine dinucleotide + O-Phospho-4-hydroxy-L-threonine -> CO2 + H+ + 2 H2O + Nicotinamide adenine dinucleotide - reduced + Pyridoxine 5'-phosphate + Phosphate | cytosol | - | WP_068848045.1 and WP_068849332.1 | -
Pyridoxine 5'-phosphate oxidase | O2 + Pyridoxine 5'-phosphate -> Hydrogen peroxide + Pyridoxal 5'-phosphate | cytosol | 1.4.3.5 | WP_068853280.1 or WP_068853671.1 | -
D-alanine transaminase | D-Alanine + Pyridoxal 5'-phosphate -> Pyridoxamine 5'-phosphate + Pyruvate | cytosol | - | WP_068849187.1 | -
Hypothetical enyme | H2O + Pyridoxamine 5'-phosphate -> Phosphate + Pyridoxamine | cytosol | 3.1.3.74 | - | -
Pyridoxamine kinase | ATP + Pyridoxamine -> ADP + H+ + Pyridoxamine 5'-phosphate | cytosol | 2.7.1.35 | WP_068851165.1 | -
Pyridoxamine 5'-phosphate oxidase | H2O + O2 + Pyridoxamine 5'-phosphate -> Hydrogen peroxide + Ammonium + Pyridoxal 5'-phosphate | cytosol | 1.4.3.5 | WP_068853280.1 or WP_068853671.1 | -
Alanine transaminase | L-Alanine + Pyridoxal 5'-phosphate -> Pyridoxamine 5'-phosphate + Pyruvate | cytosol | - | WP_068849187.1 | -
Pyridoxal 5-phosphate phosphatase | H2O + Pyridoxal 5'-phosphate -> Phosphate + Pyridoxal | cytosol | 3.1.3.74 | WP_068854866.1 | -
Pyridoxal kinase | ATP + Pyridoxal -> ADP + H+ + Pyridoxal 5'-phosphate | cytosol | 2.7.1.35 | WP_068851165.1 | -
Thiazole phosphate synthesis | ATP + L-Cysteine + 1-deoxy-D-xylulose 5-phosphate + L-Tyrosine -> 4-Methyl-5-(2-phosphoethyl)-thiazole + L-Alanine + AMP + CO2 + H+ + H2O + Diphosphate + 4-Hydroxy-benzyl alcohol | cytosol | - | WP_068849206.1 | -
Thiamine-phosphate diphosphorylase | 2-Methyl-4-amino-5-hydroxymethylpyrimidine diphosphate + 4-Methyl-5-(2-phosphoethyl)-thiazole + H+ -> Diphosphate + Thiamin monophosphate | cytosol | 2.5.1.3 | WP_068850928.1 | -
Thiamine-phosphate kinase | ATP + Thiamin monophosphate -> ADP + Thiamine diphosphate | cytosol | 2.7.4.16 | WP_068849206.1 | -
Thiamin pyrophosphatase | H2O + Thiamine diphosphate -> H+ + Phosphate + Thiamin monophosphate | cytosol | 3.6.1.15 | WP_068851780.1 | -
S-adenosylmethione:2-demthylmenaquinole methyltransferase (menaquinone 8) | 2-Demethylmenaquinol 8 + S-Adenosyl-L-methionine -> S-Adenosyl-L-homocysteine + H+ + Menaquinol 8 | cytosol | 2.1.1.163 | WP_068854053.1 | -
4-amino-2-methyl-5-phosphomethylpyrimidine synthetase | 5-amino-1-(5-phospho-D-ribosyl)imidazole + H2O -> 4-Amino-2-methyl-5-phosphomethylpyrimidine + 2 Formate + 4 H+ | cytosol | - | WP_068853931.1 | -
Phosphomethylpyrimidine kinase | 4-Amino-2-methyl-5-phosphomethylpyrimidine + ATP -> 2-Methyl-4-amino-5-hydroxymethylpyrimidine diphosphate + ADP | cytosol | 2.7.4.7 | WP_068850928.1 | -
2-Methyl-4-amino-5-hydroxymethylpyrimidine diphosphatase | 2-Methyl-4-amino-5-hydroxymethylpyrimidine diphosphate + H2O -> 4-Amino-2-methyl-5-phosphomethylpyrimidine + H+ + Phosphate | cytosol | - | WP_068851780.1 or WP_068854866.1 | -
4-amino-2-methyl-5-phosphomethylpyrimidine synthetase | 5-amino-1-(5-phospho-D-ribosyl)imidazole + H2O + Nicotinamide adenine dinucleotide -> 4-Amino-2-methyl-5-phosphomethylpyrimidine + 2 Formate + 3 H+ + Nicotinamide adenine dinucleotide - reduced | cytosol | - | WP_068853931.1 | -
Aspartate 1-decarboxylase | L-Aspartate + H+ -> Beta-Alanine + CO2 | cytosol | 4.1.1.15 | WP_068850963.1 | -
Pantothenate synthase | Beta-Alanine + ATP + (R)-Pantoate -> AMP + H+ + (R)-Pantothenate + Diphosphate | cytosol | 6.3.2.1 | WP_068850960.1 | -
Pantothenate kinase | ATP + (R)-Pantothenate -> D-4'-Phosphopantothenate + ADP + H+ | cytosol | 2.7.1.33 | WP_068848568.1 | -
Phosphopantothenate-cysteine ligase | D-4'-Phosphopantothenate + CTP + L-Cysteine -> N-((R)-4-Phosphopantothenoyl)-L-cysteine + CMP + H+ + Diphosphate | cytosol | 6.3.2.5 | WP_068848698.1 | -
Phosphopantothenoylcysteine decarboxylase | N-((R)-4-Phosphopantothenoyl)-L-cysteine + H+ -> CO2 + Pantetheine 4'-phosphate | cytosol | 4.1.1.36 | WP_068848698.1 | -
Pantetheine-phosphate adenylyltransferase | ATP + H+ + Pantetheine 4'-phosphate -> Dephospho-CoA + Diphosphate | cytosol | 2.7.7.3 | WP_068851045.1 | -
Dephospho-CoA kinase | ATP + Dephospho-CoA -> ADP + Coenzyme A + H+ | cytosol | 2.7.1.24 | WP_068853818.1 | -
Biotin synthase (ala-L producing) | L-Cysteine + Dethiobiotin -> L-Alanine + Biotin + 2 H+ | cytosol | - | WP_068854355.1 | -
Biotin synthase | Dethiobiotin + 2 Sulfur <-> Biotin + Hydrogen sulfide | cytosol | 2.8.1.6 | - | -
Biotin synthase | S-Adenosyl-L-methionine + Dethiobiotin + Sulfur -> Biotin + 5'-Deoxyadenosine + H+ + L-Methionine | cytosol | 2.8.1.6 | WP_068854355.1 | -
5'-deoxyadenosine nuclosidase | 5'-Deoxyadenosine + H2O -> 5'-deoxyribose + Adenine | cytosol | - | - | -
3,4-Dihydroxy-2-butanone-4-phosphate synthase | D-Ribulose 5-phosphate -> 3,4-dihydroxy-2-butanone 4-phosphate + Formate + H+ | cytosol | 4.1.99.12 | WP_068849203.1 or WP_068854160.1 | -
Riboflavin synthase | 4-(1-D-Ribitylamino)-5-aminouracil + 3,4-dihydroxy-2-butanone 4-phosphate -> 6,7-Dimethyl-8-(1-D-ribityl)lumazine + 2 H2O + Phosphate | cytosol | 2.5.1.78 | WP_068854542.1 | -
Riboflavin synthase | 2 6,7-Dimethyl-8-(1-D-ribityl)lumazine -> 4-(1-D-Ribitylamino)-5-aminouracil + Riboflavin | cytosol | 2.5.1.9 | WP_068849201.1 | -
Riboflavin kinase | ATP + Riboflavin -> ADP + FMN + H+ | cytosol | 2.7.1.26 | WP_068848980.1 or WP_068850203.1 | -
FMN adenylyltransferase | ATP + FMN + H+ -> Flavin adenine dinucleotide oxidized + Diphosphate | cytosol | 2.7.7.2 | WP_068850203.1 | -
FMN reductase | FMN + H+ + Nicotinamide adenine dinucleotide - reduced -> Reduced FMN + Nicotinamide adenine dinucleotide | cytosol | 1.5.1.42 | WP_068852552.1 or WP_068852997.1 | -
FMN reductase | FMN + H+ + Nicotinamide adenine dinucleotide phosphate - reduced -> Reduced FMN + Nicotinamide adenine dinucleotide phosphate | cytosol | 1.5.1.39 | WP_068852997.1 | -
1-Deoxy-D-xylulose kinase | ATP + 1-deoxy-D-xylulose -> ADP + 1-deoxy-D-xylulose 5-phosphate + H+ | cytosol | 2.7.1 | WP_068852111.1 | -
Erythrose 4-phosphate dehydrogenase | D-Erythrose 4-phosphate + H2O + Nicotinamide adenine dinucleotide <-> 4-Phospho-D-erythronate + 2 H+ + Nicotinamide adenine dinucleotide - reduced | cytosol | 1.2.1.72 | WP_068854751.1 | -
Erythronate 4-phosphate (4per) dehydrogenase | 4-Phospho-D-erythronate + Nicotinamide adenine dinucleotide <-> H+ + Nicotinamide adenine dinucleotide - reduced + 2-Oxo-3-hydroxy-4-phosphobutanoate | cytosol | 1.1.1.290 | - | -
O-Phospho-4-hydroxy-L-threonine:2-oxoglutarate aminotransferase | L-Glutamate + 2-Oxo-3-hydroxy-4-phosphobutanoate <-> 2-Oxoglutarate + O-Phospho-4-hydroxy-L-threonine | cytosol | 2.6.1.52 | WP_068852786.1 | -
4-Hydroxy-L-threonine synthase | H2O + O-Phospho-4-hydroxy-L-threonine -> 4-Hydroxy-L-threonine + Phosphate | cytosol | 4.2.3.1 | WP_068851407.1 | -
GDP diphosphokinase | ATP + GDP -> AMP + H+ + Guanosine 3',5'-bis(diphosphate) | cytosol | 2.7.6.5 | WP_068853730.1 or WP_068853883.1 | -
Guanosine-3',5'-bis(diphosphate) 3'-diphosphatase | H2O + Guanosine 3',5'-bis(diphosphate) -> GDP + Diphosphate | cytosol | 3.1.7.2 | WP_068853883.1 | -
Gamma-glutamylcysteine synthetase | ATP + L-Cysteine + L-Glutamate -> ADP + Gamma-L-Glutamyl-L-cysteine + H+ + Phosphate | cytosol | 6.3.2.2 | - | -
Glutathione synthetase | ATP + Gamma-L-Glutamyl-L-cysteine + Glycine -> ADP + Reduced glutathione + H+ + Phosphate | cytosol | 6.3.2.3 | WP_068853722.1 | -
Formaldehyde glutathione ligase (spontaneous) | Formaldehyde + Reduced glutathione <-> Hydroxymethylglutathione | cytosol | 4.4.1.22 | none (spontaneous) | -
Formaldehyde dehydrogenase | Hydroxymethylglutathione + Nicotinamide adenine dinucleotide <-> S-Formylglutathione + H+ + Nicotinamide adenine dinucleotide - reduced | cytosol | 1.1.1, 1.1.1.284 | WP_068853983.1 | -
S-Formylglutathione hydralase | S-Formylglutathione + H2O -> Formate + Reduced glutathione + H+ | cytosol | 3.1.2.12 | WP_068853982.1 | -
Glutathione oxidoreductase | Oxidized glutathione + H+ + Nicotinamide adenine dinucleotide phosphate - reduced <-> 2 Reduced glutathione + Nicotinamide adenine dinucleotide phosphate | cytosol | 1.8.1.7 | WP_068852199.1 or WP_068854720.1 | -
Glutathione hydralase (periplasmic) | Reduced glutathione + H2O -> Cys-Gly + L-Glutamate | periplasm | 3.4.19, 3.4.19.13 | WP_068851054.1 | -
GTP cyclohydrolase I | GTP + H2O -> 2-Amino-4-hydroxy-6-(erythro-1,2,3-trihydroxypropyl)dihydropteridine triphosphate + Formate + H+ | cytosol | 3.5.4.16 | WP_068847956.1 | -
Dihydroneopterin triphosphate pyrophosphatase | 2-Amino-4-hydroxy-6-(erythro-1,2,3-trihydroxypropyl)dihydropteridine triphosphate + H2O -> Dihydroneopterin monophosphate + H+ + Diphosphate | cytosol | 3.6.1.67 | WP_068849256.1 or WP_068853734.1 or WP_068854280.1 | -
Dihydroneopterin monophosphate dephosphorylase | Dihydroneopterin monophosphate + H2O -> Dihydroneopterin + Phosphate | cytosol | 3.6.1.- | WP_068853520.1 or WP_068853734.1 or WP_068854280.1 | -
Dihydroneopterin aldolase reversible | Dihydroneopterin <-> 6-hydroxymethyl dihydropterin + Glycolaldehyde | cytosol | 4.1.2.25 | WP_068848774.1 | -
6-hydroxymethyl-dihydropterin pyrophosphokinase | 6-hydroxymethyl dihydropterin + ATP -> 6-hydroxymethyl-dihydropterin pyrophosphate + AMP + H+ | cytosol | 2.7.6.3 | WP_068850954.1 | -
GTP cyclohydrolase II (25drapp) | GTP + 3 H2O -> 2,5-Diamino-6-(ribosylamino)-4-(3H)-pyrimidinone 5'-phosphate + Formate + 2 H+ + Diphosphate | cytosol | 3.5.4.25 | WP_068854160.1 | -
Diaminohydroxyphosphoribosylaminopryrimidine deaminase (25drapp) | 2,5-Diamino-6-(ribosylamino)-4-(3H)-pyrimidinone 5'-phosphate + H+ + H2O -> 5-Amino-6-(5'-phosphoribosylamino)uracil + Ammonium | cytosol | 3.5.4.26 | WP_083214064.1 | -
5-amino-6-(5-phosphoribosylamino)uracil reductase | 5-Amino-6-(5'-phosphoribosylamino)uracil + H+ + Nicotinamide adenine dinucleotide phosphate - reduced -> 5-Amino-6-(5'-phosphoribitylamino)uracil + Nicotinamide adenine dinucleotide phosphate | cytosol | 1.1.1.193 | WP_083214064.1 | -
Pyrimidine phosphatase | 5-Amino-6-(5'-phosphoribitylamino)uracil + H2O -> 4-(1-D-Ribitylamino)-5-aminouracil + Phosphate | cytosol | 3.1.3.- | WP_068854253.1 | -
GTP diphosphokinase | ATP + GTP -> AMP + Guanosine 3'-diphosphate 5'-triphosphate + H+ | cytosol | 2.7.6.5 | WP_068853730.1 | -
Guanosine 3'-diphosphate 5'-triphosphate 3'-diphosphatase | Guanosine 3'-diphosphate 5'-triphosphate + H2O -> GTP + Diphosphate | cytosol | 3.1.7.2 | WP_068853883.1 | -
Guanosine-5'-triphosphate,3'-diphosphate diphosphatase | Guanosine 3'-diphosphate 5'-triphosphate + H2O -> H+ + Phosphate + Guanosine 3',5'-bis(diphosphate) | cytosol | 3.6.1.40 | WP_068849555.1 | -
Hydroxymethylpyrimidine kinase (ATP) | 4-Amino-5-hydroxymethyl-2-methylpyrimidine + ATP -> 4-Amino-2-methyl-5-phosphomethylpyrimidine + ADP + H+ | cytosol | 2.7.1.49 | WP_068850928.1 or WP_068851165.1 | -
Isochorismate synthase | Chorismate <-> Isochorismate | cytosol | 5.4.4.2 | WP_068852368.1 | -
Isochorismatase | H2O + Isochorismate -> 2,3-Dihydro-2,3-dihydroxybenzoate + Pyruvate | cytosol | 3.3.2.1 | WP_068852362.1 | -
2,3-dihydro-2,3-dihydroxybenzoate dehydrogenase | 2,3-Dihydro-2,3-dihydroxybenzoate + Nicotinamide adenine dinucleotide <-> 2,3-Dihydroxybenzoate + H+ + Nicotinamide adenine dinucleotide - reduced | cytosol | 1.3.1.28 | WP_068852356.1 | -
2,3-dihydroxybenzoate adenylate synthase | 2,3-Dihydroxybenzoate + ATP + H+ -> (2,3-Dihydroxybenzoyl)adenylate + Diphosphate | cytosol | 2.7.7.58 | WP_068852365.1 | -
Enterochelin synthase | 3 (2,3-Dihydroxybenzoyl)adenylate + 3 L-seryl-AMP -> 6 AMP + Enterochelin + 6 H+ | cytosol | - | - | -
Lipoyl(octanoyl) transferase | H+ + Octanoyl-ACP (n-C8:0ACP) -> Acyl carrier protein + Octanoate (protein bound) | cytosol | - | WP_068854040.1 | -
Lipoate synthase | [4Fe-4S] iron-sulfur cluster + 2 S-Adenosyl-L-methionine + H+ + Nicotinamide adenine dinucleotide + Octanoate (protein bound) -> [2Fe-2S] iron-sulfur cluster + 2 5'-Deoxyadenosine + 2 Fe2+ + Lipoate (protein bound) + 2 L-Methionine + Nicotinamide adenine dinucleotide - reduced | cytosol | - | WP_068854039.1 | -
Biotin synthase | [2Fe-2S] iron-sulfur cluster + S-Adenosyl-L-methionine + Dethiobiotin -> [2Fe-1S] desulfurated iron-sulfur cluster + Biotin + 5'-Deoxyadenosine + H+ + L-Methionine | cytosol | - | WP_068854355.1 | -
SUF [2Fe-2S] regeneration | [2Fe-1S] desulfurated iron-sulfur cluster + ATP + H2O + SufBCD scaffold complex + SufSE with bound sulfur -> ADP + 5 H+ + Phosphate + SufBCD with bound [2Fe-2S] cluster + SufSE sulfur acceptor complex | cytosol | - | WP_068849902.1 and WP_068849905.1 and WP_068849908.1 and WP_068854574.1 and WP_068854707.1 | -
SUF [2Fe-2S] Synthesis II | ATP + Flavin adenine dinucleotide reduced + 2 Fe2+ + H2O + SufBCD with bound [2Fe-2S] cluster + 2 SufSE with bound sulfur -> ADP + Flavin adenine dinucleotide oxidized + 7 H+ + Phosphate + SufBCD with two bound [2Fe-2S] clusters + 2 SufSE sulfur acceptor complex | cytosol | - | - | -
SUF [4Fe-4S] Reduction | Flavin adenine dinucleotide reduced + 2 H+ + SufBCD with two bound [2Fe-2S] clusters -> Flavin adenine dinucleotide oxidized + SufBCD with bound [4Fe-4S] cluster | cytosol | - | WP_068849905.1 and WP_068849908.1 and WP_068854574.1 | -
SUF [4Fe-4S] Transfer | 4 H+ + SufBCD with bound [4Fe-4S] cluster -> [4Fe-4S] iron-sulfur cluster + SufBCD scaffold complex | cytosol | - | WP_068849905.1 and WP_068849908.1 and WP_068852879.1 and WP_068854574.1 | -
SUF Cysteine desulfuration | L-Cysteine + SufSE sulfur acceptor complex -> L-Alanine + SufSE with bound sulfur | cytosol | - | WP_068849902.1 and WP_068854707.1 | -
SUF [2Fe-2S] Transfer | 4 H+ + SufBCD with bound [2Fe-2S] cluster -> [2Fe-2S] iron-sulfur cluster + SufBCD scaffold complex | cytosol | - | WP_068849905.1 and WP_068849908.1 and WP_068852879.1 and WP_068854574.1 | -
Ferrochelatase | Fe2+ + Protoporphyrin -> 2 H+ + Protoheme | cytosol | 4.99.1.1 | WP_068847933.1 | -
3-methyl-2-oxobutanoate hydroxymethyltransferase | 3-Methyl-2-oxobutanoate + H2O + 5,10-Methylenetetrahydrofolate -> 2-Dehydropantoate + 5,6,7,8-Tetrahydrofolate | cytosol | 2.1.2.11 | WP_068850957.1 | -
2-dehydropantoate 2-reductase | 2-Dehydropantoate + H+ + Nicotinamide adenine dinucleotide phosphate - reduced -> Nicotinamide adenine dinucleotide phosphate + (R)-Pantoate | cytosol | 1.1.1.169 | WP_068853934.1 or WP_068854423.1 | -
NAD diphosphatase | H2O + Nicotinamide adenine dinucleotide -> AMP + 2 H+ + NMN | cytosol | 3.6.1.9 | WP_068852863.1 or WP_068854272.1 | -
Nicotinamide-nucleotide adenylyltransferase | ATP + H+ + NMN -> Nicotinamide adenine dinucleotide + Diphosphate | cytosol | 2.7.7.18 | WP_068853547.1 | -
NAD kinase | ATP + Nicotinamide adenine dinucleotide -> ADP + H+ + Nicotinamide adenine dinucleotide phosphate | cytosol | 2.7.1.23 | WP_068852913.1 | -
NAD synthase (nh3) | ATP + Deamino-NAD+ + Ammonium -> AMP + H+ + Nicotinamide adenine dinucleotide + Diphosphate | cytosol | 6.3.1.5 | WP_068853793.1 | -
Nmn hydrolysis | H2O + NMN -> Phosphate + N Ribosylnicotinamide C11H15N2O5 | extracellular space | 3.1.3.5 | WP_068849013.1 | -
Nicotinamidase | H2O + Nicotinamide -> Nicotinate + Ammonium | cytosol | 3.5.1.19 | WP_068848473.1 | -
Nicotinic acid mononucleotide pyrophosphorylase | ATP + H2O + Nicotinate + 5-Phospho-alpha-D-ribose 1-diphosphate -> ADP + Nicotinate D-ribonucleotide + Phosphate + Diphosphate | cytosol | 6.3.4.21 | WP_068849179.1 | -
Pyridoxine kinase | ATP + Pyridoxine -> ADP + H+ + Pyridoxine 5'-phosphate | cytosol | 2.7.1.35 | WP_068851165.1 | -
(L-seryl)adenylate synthase | ATP + H+ + L-Serine <-> Diphosphate + L-seryl-AMP | cytosol | - | WP_099047401.1 | -
O-succinylbenzoate-CoA synthase | 2-Succinyl-6-hydroxy-2,4-cyclohexadiene-1-carboxylate -> H2O + O-Succinylbenzoate | cytosol | 4.2.1.113 | WP_068848791.1 | -
O-succinylbenzoate-CoA ligase | ATP + Coenzyme A + O-Succinylbenzoate -> AMP + Diphosphate + O-Succinylbenzoyl-CoA | cytosol | 6.2.1.26 | WP_068854456.1 | -
Naphthoate synthase | O-Succinylbenzoyl-CoA -> Coenzyme A + 1,4-Dihydroxy-2-naphthoate | cytosol | 4.1.3.36 | WP_068853599.1 | -
Coproporphyrinogen oxidase (O2 required) | Coproporphyrinogen III + 2 H+ + O2 -> 2 CO2 + 2 H2O + Protoporphyrinogen IX | cytosol | 1.3.3.3 | WP_068847819.1 | -
Protoporphyrinogen oxidase (aerobic) | 1.5 O2 + Protoporphyrinogen IX -> 3 H2O + Protoporphyrin | cytosol | 1.3.3.4 | WP_068849366.1 or WP_068850444.1 | -
Oxygen Independent coproporphyrinogen-III oxidase | 2 S-Adenosyl-L-methionine + Coproporphyrinogen III -> 2 CO2 + 2 5'-Deoxyadenosine + 2 L-Methionine + Protoporphyrinogen IX | cytosol | 1.3.99.22 | WP_068854626.1 or WP_068854763.1 | -
Glutamate-1-semialdehyde aminotransferase | L-Glutamate 1-semialdehyde <-> 5-Amino-4-oxopentanoate | cytosol | 5.4.3.8 | WP_068853903.1 | -
Porphobilinogen synthase | 2 5-Amino-4-oxopentanoate -> H+ + 2 H2O + Porphobilinogen | cytosol | 4.2.1.24 | WP_068854378.1 | -
Hydroxymethylbilane synthase | H2O + 4 Porphobilinogen -> Hydroxymethylbilane + 4 Ammonium | cytosol | 4.3.1.8 | WP_068854115.1 | -
Uroporphyrinogen-III synthase | Hydroxymethylbilane -> H2O + Uroporphyrinogen III | cytosol | 4.2.1.75 | WP_068848270.1 | -
Uroporphyrinogen decarboxylase (uroporphyrinogen III) | 4 H+ + Uroporphyrinogen III -> 4 CO2 + Coproporphyrinogen III | cytosol | 4.1.1.37 | WP_068853677.1 | -
Glutamyl-tRNA reductase | L-Glutamyl-tRNA(Glu) + H+ + Nicotinamide adenine dinucleotide phosphate - reduced -> L-Glutamate 1-semialdehyde + Nicotinamide adenine dinucleotide phosphate + TRNA (Glu) | cytosol | 1.2.1.70 | WP_068849417.1 | -
Glutamyl-tRNA synthetase | ATP + L-Glutamate + TRNA (Glu) -> AMP + L-Glutamyl-tRNA(Glu) + Diphosphate | cytosol | 6.1.1.24 | WP_068850342.1 or WP_068853268.1 | -

Genes: WP_068851780.1, WP_068854866.1, WP_068851407.1, WP_068849643.1, WP_068849187.1, WP_068854053.1, WP_068853931.1, WP_083214064.1, WP_068850963.1, WP_068854355.1, WP_068849422.1, WP_068847819.1, WP_068854626.1, WP_068854763.1, WP_068849203.1, WP_068854160.1, WP_068852356.1, WP_068852365.1, WP_068849324.1, WP_068849536.1, WP_068848774.1, WP_068850881.1, WP_068853533.1, WP_068850213.1, WP_068851279.1, WP_068853520.1, WP_068853734.1, WP_068854280.1, WP_068849256.1, WP_068853818.1, WP_068853934.1, WP_068854423.1, WP_068850474.1, WP_068853324.1, WP_068852111.1, WP_068854751.1, WP_068853983.1, WP_068847933.1, WP_068850203.1, WP_068852552.1, WP_068852997.1, WP_068853903.1, WP_068853730.1, WP_068853883.1, WP_068849417.1, WP_068850342.1, WP_068853268.1, WP_068852199.1, WP_068854720.1, WP_068851054.1, WP_068853722.1, WP_068847956.1, WP_068849555.1, WP_068854342.1, WP_068848761.1, WP_068854115.1, WP_068850928.1, WP_068851165.1, WP_068850954.1, WP_068852368.1, WP_068852362.1, WP_068854040.1, WP_068854039.1, WP_068850975.1, WP_068850844.1, WP_099047389.1, WP_068850957.1, WP_068852863.1, WP_068854272.1, WP_068852913.1, WP_068853793.1, WP_068849179.1, WP_068853547.1, WP_068849013.1, WP_068848473.1, WP_068850691.1, WP_068853599.1, WP_068849943.1, WP_068852786.1, WP_068848346.1, WP_068850960.1, WP_068853280.1, WP_068853671.1, WP_068848045.1, WP_068849332.1, WP_068854253.1, WP_068848568.1, WP_068854378.1, WP_068848698.1, WP_068849366.1, WP_068850444.1, WP_068851045.1, WP_068848980.1, WP_068854542.1, WP_068849201.1, WP_068849902.1, WP_068849905.1, WP_068849908.1, WP_068854574.1, WP_068854707.1, WP_068852879.1, WP_099047401.1, WP_068853982.1, WP_068854456.1, WP_068848791.1, WP_068849206.1, WP_068850479.1, WP_068848270.1, WP_068853677.1

Subsystem: Cofactor and Prosthetic Group Biosynthesis